544581.4 (emmamglass/ProbioticsAndWomensHealth): Vitamin B6 metabolism
Organism: Actinomyces johnsonii
8 reactions and 8 genes.
The model file names no subsystems; reactions are grouped by the subsystem or pathway that their identifiers have in BiGG, VMH, KEGG or MetaCyc, so a group may be only a fragment of its pathway.
The model names genes by KEGG entries, such as bur:Bcep18194_B1236. These are probably homologs, not this organism's own genes.

reaction | equation | compartment | EC | gene rule | PMID
PYRIDOXINE-4-DEHYDROGENASE-RXN | Pyridoxol + NADP <=> Pyridoxal + NADPH + H+ | cytosol | 1.1.1.65 | bur:Bcep18194_B1236 or rru:Rru_A1059 or pci:PCH70_45320 | -
Rxnbwi-11.D | ATP + Pyridoxal <=> Pyridoxal phosphate + ADP + H+ | cytosol | 2.7.1.35 | rsk:RSKD131_0231 or ane:AN27039_0967 | -
2.7.1.35 (Plastidal) | ATP + Pyridoxol <=> Pyridoxine phosphate + ADP + H+ | cytosol | 2.7.1.-, 2.7.1.35 | rsk:RSKD131_0231 or ane:AN27039_0967 | -
2.7.1.35 (Plastidal) | PM + ATP <=> Pyridoxamine phosphate + ADP + H+ | cytosol | 2.7.1.35 | rsk:RSKD131_0231 or ane:AN27039_0967 | -
O-Phospho-4-hydroxy-L-threonine phospho-lyase (adding water) | 4-(Phosphonooxy)-threonine + H2O => 4-Hydroxy-L-threonine + Phosphate | cytosol | 4.2.3.1 | avc:NCTC10951_02305 | -
NAD-dependent threonine 4-phosphate dehydrogenase | NAD + 4-(Phosphonooxy)-threonine <=> 2-Amino-3-oxo-4-phosphonooxybutyrate + NADH + H+ | cytosol | 1.1.1.262 | rhj:HZY79_12550 | -
rxn05116 | H+ + 2-Amino-3-oxo-4-phosphonooxybutyrate => 3-Amino-2-oxopropyl phosphate + CO2 | cytosol | - | rhj:HZY79_12550 | -
O-Phospho-4-hydroxy-L-threonine:2-oxoglutarate aminotransferase | 4-(Phosphonooxy)-threonine + 2-Oxoglutarate <=> 2-Oxo-3-hydroxy-4-phosphobutanoate + L-Glutamate | cytosol | 2.6.1.52 | avc:NCTC10951_02323 | -